SRR9206459.asm1 (Gibbons-Lab/2021_microbiome_course_data): Channel-type facilitator
Organism: an organism or community that the file does not name
3 reactions and 6 genes.
The model file names no subsystems; reactions are grouped by the subsystem or pathway that their identifiers have in BiGG, VMH, KEGG or MetaCyc, so a group may be only a fragment of its pathway.

- H+ [extracellular space] + Potassium [cytosol] → H+ [cytosol] + Potassium [extracellular space]. Potassium transport out via proton antiport, encoded by k141_48_151.
- Nitrite [cytosol] ⇌ Nitrite [extracellular space]. Nitrite transport, extracellular, encoded by k141_29_169.
- Zinc [extracellular space] → Zinc [cytosol]. Cation Diffusion Facilitator (Cdf) Tcdb:2.A.4.2.3, encoded by k141_14_86 or k141_2_57 or k141_50_34 or k141_50_446.